Path2Models BMID000000141631: Reactions with no subsystem (part 7 of 8)
Organism: Rhizobium etli (strain CFN 42 / ATCC 51251)
981 reactions and 816 genes.

- H(+) + queuine + a guanine34 in tRNA <=> guanine + queuosine at position 34 of a tRNA in the intracellular. MNXR62085_i (EC 2.4.2.29), encoded by MetaCyc_GJJ0_2128_MONOMER.
- an epoxyqueuosine34 in tRNA <=> queuosine at position 34 of a tRNA in the intracellular. MNXR49556_i, no gene assigned.
- H2O + cis-aconitate(3-) <=> D-threo-isocitrate(3-) in the intracellular. MNXR444_i (EC 4.2.1.3), encoded by MetaCyc_GJJ0_3962_MONOMER.
- citrate <=> D-threo-isocitrate(3-) in the intracellular. RXN-14047, encoded by MetaCyc_GJJ0_3962_MONOMER.
- a cis-3-enoyl-CoA <=> a trans-2-enoyl-CoA in the intracellular. MNXR20332_i (EC 5.3.3.8), encoded by MetaCyc_GJJ0_562_MONOMER.
- ADP + alpha-D-glucose <=> ADP-D-glucose + alpha-D-glucose in the intracellular. MNXR61972_i (EC 2.4.1.21), encoded by MetaCyc_GJJ0_3611_MONOMER.
- alpha-D-glucose <=> glycogen in the intracellular. MNXR61970_i (EC 2.4.1.18), encoded by MetaCyc_GJJ0_4407_MONOMER or MetaCyc_GJJ0_3293_MONOMER or MetaCyc_GJJ0_4419_MONOMER or MetaCyc_GJJ0_3609_MONOMER.
- glycogen <=> a glucosylated glycogenin in the intracellular. MNXR22897_i (EC 2.4.1.18), encoded by MetaCyc_GJJ0_4407_MONOMER or MetaCyc_GJJ0_3293_MONOMER.
- limit dextrin + alpha-D-glucose 1-phosphate(2-) <=> glycogen + phosphate in the intracellular. MNXR61973_i (EC 2.4.1.1), encoded by MetaCyc_GJJ0_3608_MONOMER.
- alpha-maltotetraose + alpha-D-glucose 1-phosphate(2-) <=> glycogen + phosphate in the intracellular. MNXR37145_i (EC 2.4.1.1), encoded by MetaCyc_GJJ0_3608_MONOMER.
- alpha-D-glucose <=> starch in the intracellular. MNXR63373_i (EC 2.4.1.18), encoded by MetaCyc_GJJ0_4407_MONOMER or MetaCyc_GJJ0_3293_MONOMER or MetaCyc_GJJ0_4419_MONOMER or MetaCyc_GJJ0_3609_MONOMER.
- starch + H2O <=> a large-branched glucan in the intracellular. MNXR22478_i (EC 3.2.1.1), encoded by MetaCyc_GJJ0_4421_MONOMER.
- phosphate + alpha-D-glucose <=> alpha-D-glucose 1-phosphate(2-) + alpha-D-glucose in the intracellular. MNXR63885_i (EC 2.4.1.1), encoded by MetaCyc_GJJ0_3608_MONOMER.
- alpha,alpha-trehalose + phosphate <=> alpha-D-glucose 1-phosphate(2-) + alpha-D-glucose in the intracellular. alpha,alpha-trehalose:phosphate alpha-D-glucosyltransferase (EC 2.4.1.231), encoded by MetaCyc_GJJ0_4420_MONOMER or MetaCyc_GJJ0_2271_MONOMER.
- H2O + alpha-D-glucose <=> alpha-maltohexaose + alpha-D-glucose in the intracellular. MNXR61734_i (EC 3.2.1.1, 3.2.1.98), encoded by MetaCyc_GJJ0_4421_MONOMER.
- H2O + alpha-D-glucose <=> alpha-maltopentaose + alpha-D-glucose in the intracellular. MNXR61869_i (EC 3.2.1.1), encoded by MetaCyc_GJJ0_4421_MONOMER.
- H2O + alpha-maltose <=> 2 alpha-D-glucose in the intracellular. MNXR14493_i (EC 3.2.1.107, 3.2.1.20, 3.2.1.22, 3.2.1.48, 3.2.1.84), encoded by MetaCyc_GJJ0_705_MONOMER or MetaCyc_GJJ0_3109_MONOMER.
- H2O + alpha-D-glucose <=> alpha-D-glucose + alpha-D-glucose in the intracellular. MNXR62020_i (EC 3.2.1.20), encoded by MetaCyc_GJJ0_705_MONOMER or MetaCyc_GJJ0_3109_MONOMER.
- a long-linear glucan + alpha-D-glucose <=> a short glucan in the intracellular. MNXR22483_i (EC 2.4.1.25), encoded by MetaCyc_GJJ0_4406_MONOMER.
- H2O + a long-linear glucan <=> a short glucan in the intracellular. MNXR22480_i (EC 3.2.1.1), encoded by MetaCyc_GJJ0_4421_MONOMER.
- a long-linear glucan + phosphate <=> a long-linear glucan + alpha-D-glucose 1-phosphate(2-) in the intracellular. MNXR37629_i (EC 2.4.1.1), encoded by MetaCyc_GJJ0_3608_MONOMER.
- a linear malto-oligosaccharide + phosphate <=> a linear malto-oligosaccharide + alpha-D-glucose 1-phosphate(2-) in the intracellular. MNXR37560_i (EC 2.4.1.1), encoded by MetaCyc_GJJ0_3608_MONOMER.
- alpha-D-glucose 1-phosphate(2-) <=> a debranched limit dextrin + phosphate in the intracellular. MNXR37839_i (EC 2.4.1.1), encoded by MetaCyc_GJJ0_3608_MONOMER.
- H2O + limit dextrin <=> alpha-maltotetraose + a debranched limit dextrin in the intracellular. MNXR63884_i (EC 3.2.1.33), encoded by MetaCyc_GJJ0_4925_MONOMER.
- alpha-maltotriose + alpha-D-glucose 1-phosphate(2-) <=> alpha-maltotetraose + phosphate in the intracellular. MNXR39737_i (EC 2.4.1.1), encoded by MetaCyc_GJJ0_3608_MONOMER.
- beta-D-glucose 1-phosphate(2-) <=> alpha-D-glucose 1-phosphate(2-) in the intracellular. MNXR37313_i, no gene assigned.
- H2O + alpha-D-glucose 1-phosphate(2-) <=> D-glucopyranose + phosphate in the intracellular. D-Glucose-1-phosphate phosphohydrolase (EC 3.1.3.10), no gene assigned.
- H(+) + UDP + alpha,alpha-trehalose <=> D-glucopyranose + UDP-D-glucose(2-) in the intracellular. MNXR63785_i, encoded by MetaCyc_GJJ0_4420_MONOMER or MetaCyc_GJJ0_2271_MONOMER.
- alpha-maltotriose + glucan <=> D-glucopyranose + glucan in the intracellular. MNXR62592_i (EC 2.4.1.25), encoded by MetaCyc_GJJ0_4406_MONOMER.
- cellulose + UDP <=> cellulose + UDP-D-glucose(2-) in the intracellular. MNXR61899_i (EC 2.4.1.12), encoded by MetaCyc_GJJ0_5080_MONOMER or MetaCyc_GJJ0_71_MONOMER or MetaCyc_GJJ0_1552_MONOMER or MetaCyc_GJJ0_1551_MONOMER.
- GDP(2-) + a 1,4-β-D-glucan <=> cellulose + GDP-D-glucose in the intracellular. MNXR61898_i (EC 2.4.1.29), encoded by MetaCyc_GJJ0_5080_MONOMER or MetaCyc_GJJ0_71_MONOMER or MetaCyc_GJJ0_1552_MONOMER.
- cellodextrin <=> cellulose + H2O in the intracellular. MNXR49662_i (EC 3.2.1.4), encoded by MetaCyc_GJJ0_73_MONOMER or MetaCyc_GJJ0_229_MONOMER or MetaCyc_GJJ0_1553_MONOMER.
- beta-D-fructofuranose + beta-D-glucose 6-phosphate(2-) <=> sucrose 6(F)-phosphate(2-) + H2O in the intracellular. MNXR19759_i (EC 3.2.1.26), encoded by MetaCyc_GJJ0_4194_MONOMER or MetaCyc_GJJ0_5071_MONOMER.
- H2O + methyl β-D-glucoside 6-phosphate <=> methanol + beta-D-glucose 6-phosphate(2-) in the intracellular. MNXR63976_i (EC 3.2.1.86), encoded by MetaCyc_GJJ0_4806_MONOMER.
- H(+) + ascorbate + L-dehydroascorbate <=> 2 Ascorbate radical in the intracellular. MNXR57496_i (EC 1.11.1.11), no gene assigned.
- 2 H2O + 2 Ascorbate radical <=> 2 H(+) + 2 ascorbate + hydrogen peroxide in the intracellular. MNXR56782_i (EC 1.11.1.11), no gene assigned.
- H(+) + 2 ascorbate + hydrogen peroxide <=> ascorbate + 2 H2O + L-dehydroascorbate in the intracellular. MNXR22154_i (EC 1.11.1.11), no gene assigned.
- H(+) + H2O + L-dehydroascorbate <=> dehydroascorbate (bicyclic form) in the intracellular. MNXR22392_i, no gene assigned.
- H(+) + 2,3-diketogulonate <=> dehydroascorbate (bicyclic form) in the intracellular. MNXR22391_i, no gene assigned.
- 3 H(+) + L-threonate + oxalate(2-) <=> hydrogen peroxide + dehydroascorbate (bicyclic form) in the intracellular. MNXR22393_i, no gene assigned.
- 3 H(+) + cyclic-2,3-O-oxalyl-L-threonate <=> dehydroascorbate (bicyclic form) in the intracellular. MNXR22397_i, no gene assigned.
- pyruvate + hydroxylamine <=> H2O + pyruvate oxime in the intracellular. MNXR22557_i, no gene assigned.
- pyruvate + N-acetyl-alpha-D-mannosamine <=> N-acetylneuraminate in the intracellular. MNXR61854_i (EC 4.1.3.3), encoded by MetaCyc_GJJ0_609_MONOMER.
- H(+) + sulfate + choline <=> choline sulfate + H2O in the intracellular. Choline sulfate sulfohydrolase (EC 3.1.6.6), encoded by MetaCyc_GJJ0_5041_MONOMER.
- isocitrate(3-) <=> citrate in the intracellular. citrate hydroxymutase (EC 4.2.1.3), encoded by RHE_CH03944.
- 2 H(+) + N(2)-citryl-N(6)-acetyl-N(6)-hydroxylysine + 2 ADP + 2 phosphate <=> citrate + H2O + N(6)-acetyl-N(6)-hydroxy-L-lysine zwitterion + 2 ATP in the intracellular. MNXR62766_i (EC 6.3.2.38), no gene assigned.
- H2O + N(6)-acetyl-N(6)-hydroxy-L-lysine zwitterion + 2 ATP + N(2)-citryl-N(6)-acetyl-N(6)-hydroxylysine <=> 2 H(+) + aerobactin + 2 ADP + 2 phosphate in the intracellular. MNXR62767_i (EC 6.3.2.39), no gene assigned.
- (2S)-2-isopropylmalate(2-) <=> (2R,3S)-3-isopropylmalate(2-) in the intracellular. 3-isopropylmalate dehydratase (EC 4.2.1.33), encoded by RHE_CH03965 or RHE_CH04091 or MetaCyc_GJJ0_3983_MONOMER or MetaCyc_GJJ0_4109_MONOMER.
- peptidylproline (ω = 180) <=> peptidylproline (ω = 0) in the intracellular. MNXR49336_i (EC 5.2.1.8), encoded by MetaCyc_GJJ0_1460_MONOMER or MetaCyc_GJJ0_2125_MONOMER or MetaCyc_GJJ0_2126_MONOMER or MetaCyc_GJJ0_2184_MONOMER or MetaCyc_GJJ0_3787_MONOMER.
- [heparan-sulfate]-β-D-glucuronate <=> [heparan-sulfate]-α-L-iduronate in the intracellular. MNXR49145_i (EC 5.1.3.17), encoded by MetaCyc_GJJ0_3261_MONOMER.
- a (R)-3-hydroxylignoceroyl-[acp] <=> a trans-tetracos-2-enoyl-[acp] + H2O in the intracellular. MNXR24544_i (EC 2.3.1.-), no gene assigned.
- double-stranded DNA <=> a 5'-phosphooligonucleotide in the intracellular. MNXR63859_i (EC 3.1.11.5), encoded by MetaCyc_GJJ0_5976_MONOMER or MetaCyc_GJJ0_732_MONOMER or MetaCyc_GJJ0_2782_MONOMER or MetaCyc_GJJ0_5359_MONOMER.
- a (R)-3-hydroxyarachidoyl-[acp] <=> a trans-eicos-2-enoyl-[acp] + H2O in the intracellular. MNXR24494_i (EC 2.3.1.-), no gene assigned.
- 3-trans,5-cis-tetradecadienoyl-CoA <=> 2-trans,5-cis-tetradecadienoyl-CoA in the intracellular. MNXR63919_i, no gene assigned.
- H2O + 2-trans,5-cis-tetradecadienoyl-CoA <=> 3-hydroxy-5-cis-tetradecenoyl-CoA in the intracellular. MNXR24269_i, encoded by MetaCyc_GJJ0_3047_MONOMER or MetaCyc_GJJ0_3048_MONOMER.
- ATP + cob(I)yrinate a,c-diamide <=> adenosylcob(III)yrinate a,c-diamide + triphosphate(4-) in the intracellular. MNXR62102_i (EC 2.5.1.17), encoded by MetaCyc_GJJ0_2499_MONOMER.
- H(+) + L-xylulose 5-phosphate(2-) + ADP <=> L-xylulose + ATP in the intracellular. MNXR5721_i (EC 2.7.1.53), encoded by MetaCyc_GJJ0_6070_MONOMER.
- CoA + VC0771-MONOMER <=> CPLX-7944 + adenosine 3',5'-bisphosphate in the intracellular. MNXR21150_i, encoded by MetaCyc_GJJ0_4599_MONOMER.
- CoA + an apo aryl-carrier protein + APO-ENTB <=> ENTB-CPLX + a holo aryl-carrier protein + adenosine 3',5'-bisphosphate in the intracellular. MNXR20334_i, encoded by MetaCyc_GJJ0_4599_MONOMER.
- H(+) + adenosylcobinamide + ADP + phosphate <=> 1-amino-propan-2-ol + ATP + adenosylcobyrate in the intracellular. MNXR61842_i (EC 6.3.1.10), encoded by MetaCyc_GJJ0_2492_MONOMER.
- trehalose-trans-methoxy-mono-mycolate + phosphate <=> 6-O-trans-methoxy-mycolyl-trehalose-6-phosphate + H2O in the intracellular. MNXR24434_i (EC 3.1.3.12), encoded by MetaCyc_GJJ0_5811_MONOMER.
- trehalose-cis-methoxy-mono-mycolate + phosphate <=> 6-O-cis-methoxy-mycolyl-trehalose-6-phosphate + H2O in the intracellular. MNXR24433_i (EC 3.1.3.12), encoded by MetaCyc_GJJ0_5811_MONOMER.
- trehalose-trans-keto-mono-mycolate + phosphate <=> 6-O-trans-keto-mycolyl-trehalose-6-phosphate + H2O in the intracellular. MNXR24436_i (EC 3.1.3.12), encoded by MetaCyc_GJJ0_5811_MONOMER.
- alpha,alpha'-trehalose 6-mycolate + phosphate <=> 6-O-mycolyl-trehalose-6-phosphate + H2O in the intracellular. MNXR24432_i (EC 3.1.3.12), encoded by MetaCyc_GJJ0_5811_MONOMER.
- trehalose-cis-keto-mono-mycolate + phosphate <=> 6-O-cis-keto-mycolyl-trehalose-6-phosphate + H2O in the intracellular. MNXR24435_i (EC 3.1.3.12), encoded by MetaCyc_GJJ0_5811_MONOMER.
- H(+) + guanosine 3',5'-bis(diphosphate) + AMP <=> ATP + GDP(2-) in the intracellular. MNXR55552_i (EC 2.7.6.5), encoded by MetaCyc_GJJ0_1394_MONOMER.
- H2O + dGDP + an oxidized NrdH glutaredoxin-like protein <=> GDP(2-) + a reduced NrdH glutaredoxin-like protein in the intracellular. MNXR63988_i (EC 1.17.4.-), no gene assigned.
- CDP + an oxidized NrdH glutaredoxin-like protein <=> H2O + dCDP + a reduced NrdH glutaredoxin-like protein in the intracellular. MNXR62119_i (EC 1.17.4.-), no gene assigned.
- UDP + a reduced NrdH glutaredoxin-like protein <=> H2O + dUDP + an oxidized NrdH glutaredoxin-like protein in the intracellular. MNXR63986_i (EC 1.17.4.-), no gene assigned.
- H2O + dADP + an oxidized NrdH glutaredoxin-like protein <=> ADP + a reduced NrdH glutaredoxin-like protein in the intracellular. MNXR63987_i (EC 1.17.4.-), no gene assigned.
- H(+) + β-D-glucosyl-(1,4)-α-D-glucosyl-diphosphoundecaprenol + GDP-alpha-D-mannose <=> H(+) + α-D-mannosyl-(1,3)-β-D-glucosyl-(1,4)-α-D-glucosyl-diphosphoundecaprenol + GDP(2-) in the intracellular. MNXR62473_i (EC 2.4.1.252), encoded by MetaCyc_GJJ0_4068_MONOMER.
- H2O + benzyl-6-hydroxy-2-cyclohexene-on-oyl <=> H(+) + benzyl alcohol + 6-hydroxy-2-cyclohexen-one-carboxylate in the intracellular. MNXR22022_i (EC 3.1.1.1), encoded by MetaCyc_GJJ0_5270_MONOMER.
- H2O + salicyl-6-hydroxy-2-cyclohexene-on-oyl <=> H(+) + salicyl alcohol + 6-hydroxy-2-cyclohexen-one-carboxylate in the intracellular. MNXR22021_i (EC 3.1.1.1), encoded by MetaCyc_GJJ0_5270_MONOMER.
- H(+) + GMP(3-) + adenosylcobalamin 5'-phosphate <=> adenosylcobinamide-GDP + alpha-ribazole 5'-phosphate(2-) in the intracellular. MNXR11325_i (EC 2.7.8.26), encoded by MetaCyc_GJJ0_2455_MONOMER.
- H2O + an N-acetyl-D-galactosalaminyl-[glycoprotein] <=> Polysaccharide + N-acetyl-beta-D-galactosamine in the intracellular. MNXR62415_i (EC 3.2.1.52), encoded by MetaCyc_GJJ0_5108_MONOMER or MetaCyc_GJJ0_5050_MONOMER or MetaCyc_GJJ0_1831_MONOMER or MetaCyc_GJJ0_3703_MONOMER.
- single-stranded DNA <=> a short RNA Segment in the intracellular. MNXR63873_i (EC 2.7.7.-), encoded by MetaCyc_GJJ0_2967_MONOMER.
- a DNA segment <=> a DNA segment in reverse orientation in the intracellular. MNXR24194_i (EC 5.99.1.-), encoded by MetaCyc_GJJ0_236_MONOMER or MetaCyc_GJJ0_2334_MONOMER or MetaCyc_GJJ0_2932_MONOMER.
- a D-5-monosubstituted hydantoin <=> an L-5-monosubstituted hydantoin in the intracellular. D-5-monosubstituted-hydantoin racemase (EC 5.1.99.5), encoded by MetaCyc_GJJ0_2918_MONOMER.
- L-5-benzyl-hydantoin <=> D-5-benzyl-hydantoin in the intracellular. MNXR63743_i, encoded by MetaCyc_GJJ0_2918_MONOMER.
- H(+) + L-xylulose 5-phosphate(2-) + ADP <=> L(or D)-ribulose + ATP in the intracellular. MNXR62122_i (EC 2.7.1.16), encoded by MetaCyc_GJJ0_2758_MONOMER or MetaCyc_GJJ0_3693_MONOMER.
- H(+) + ADP + L-ribulose 5-phosphate(2-) <=> ATP + L-ribulose in the intracellular. MNXR5448_i (EC 2.7.1.16), no gene assigned.
- L-ribulose <=> L-arabinopyranose in the intracellular. MNXR5440_i (EC 5.3.1.4), no gene assigned.
- a DNA containing a apyrimidinic site <=> a damaged DNA pyrimidine in the intracellular. MNXR24138_i (EC 4.2.99.18), encoded by MetaCyc_GJJ0_3688_MONOMER.
- H(+) + N-acetyl-D-glucosamine 6-phosphate + ADP <=> N-acetyl-beta-D-glucosamine + ATP in the intracellular. MNXR20567_i (EC 2.7.1.59), encoded by MetaCyc_GJJ0_2912_MONOMER.
- N-acetyl-beta-D-glucosamine + 1,6-anhydro-N-acetyl-beta-muramate <=> N-acetyl-β-D-glucosamine(anhydrous)-N-acetylmuramate + H2O in the intracellular. MNXR63890_i (EC 3.2.1.52), encoded by MetaCyc_GJJ0_5108_MONOMER or MetaCyc_GJJ0_5050_MONOMER or MetaCyc_GJJ0_1831_MONOMER or MetaCyc_GJJ0_3703_MONOMER.
- GlcNAc-1,6-anhMurNAc-L-Ala-γ-D-Glu-DAP-D-Ala + H2O <=> N-acetyl-β-D-glucosamine(anhydrous)-N-acetylmuramate + L-alanyl-gamma-D-glutamyl-meso-diaminopimelate-D-alanine in the intracellular. MNXR24228_i (EC 3.5.1.28), encoded by MetaCyc_GJJ0_1656_MONOMER or MetaCyc_GJJ0_2871_MONOMER.
- a 3'-terminal unsaturated sugar + a 5'-phosphopolynucleotide <=> a DNA containing abasic site in the intracellular. MNXR20028_i (EC 4.2.99.18), encoded by MetaCyc_GJJ0_3688_MONOMER.
- H(+) + D-xylulose 5-phosphate(2-) + ADP <=> ATP + D-xylulose in the intracellular. MNXR5372_i (EC 2.7.1.17), encoded by MetaCyc_GJJ0_5837_MONOMER or MetaCyc_GJJ0_3666_MONOMER.
- aldehydo-D-xylose <=> D-xylulose in the intracellular. MNXR32942_i (EC 5.3.1.5), encoded by MetaCyc_GJJ0_3665_MONOMER.
- glycolaldehyde + 2-amino-6-(hydroxymethyl)-7,8-dihydropteridin-4-ol <=> 7,8-dihydromonapterin in the intracellular. MNXR62226_i (EC 4.1.2.25), encoded by MetaCyc_GJJ0_2346_MONOMER.
- H2O + (9Z,15Z)-12,13-epoxy-octadeca-9,15-dienoate <=> (9Z,15Z)-12,13-dihydroxyoctadeca-9,15-dienoate in the intracellular. MNXR21945_i, encoded by MetaCyc_GJJ0_4680_MONOMER or MetaCyc_GJJ0_4690_MONOMER or MetaCyc_GJJ0_2425_MONOMER.
- H2O + (9Z,12Z)-15,16-epoxyoctadeca-9,12-dienoate <=> (9Z,12Z)-15,16-dihydroxyoctadeca-9,12-dienoate in the intracellular. MNXR21943_i, encoded by MetaCyc_GJJ0_4680_MONOMER or MetaCyc_GJJ0_4690_MONOMER or MetaCyc_GJJ0_2425_MONOMER.
- (12Z,15Z)-9,10-epoxyoctadeca-12,15-dienoate + H2O <=> (12Z,15Z)-9,10-dihydroxyoctadeca-12,15-dienoate in the intracellular. MNXR21944_i, encoded by MetaCyc_GJJ0_4680_MONOMER or MetaCyc_GJJ0_4690_MONOMER or MetaCyc_GJJ0_2425_MONOMER.
- (S)-4-hydroxymandelate <=> (R)-4-hydroxymandelate in the intracellular. (S)-4-Hydroxymandelate racemase (EC 5.1.2.2), encoded by MetaCyc_GJJ0_5147_MONOMER or MetaCyc_GJJ0_4525_MONOMER.
- an insertion sequence element IS30 <=> an insertion sequence IS30 with integrated transposon in the intracellular. MNXR24206_i (EC 2.7.7.-), encoded by MetaCyc_GJJ0_5226_MONOMER.
- 6 H(+) + 5-hydroxy-6-methylpyridine-3,4-dicarboxylate <=> 5-formyl-3-hydroxy-2-methylpyidine-4-carboxylate + H2O in the intracellular. MNXR23441_i, no gene assigned.
- H(+) + 4-pyridoxate <=> 5-formyl-3-hydroxy-2-methylpyidine-4-carboxylate in the intracellular. MNXR23442_i, no gene assigned.
- H(+) + N-carbamoylglycine <=> hydantoin + H2O in the intracellular. MNXR10991_i (EC 3.5.2.2), encoded by MetaCyc_GJJ0_3306_MONOMER.
- H2O + 1,6-anhydro-N-acetyl-beta-muramate + ATP <=> H(+) + N-acetyl-beta-muramate 6-phosphate + ADP in the intracellular. ATP:1,6-anhydro-N-acetylmuramate 6-phosphotransferase (EC 2.7.1.170), encoded by MetaCyc_GJJ0_2268_MONOMER.
- CMP + H2O <=> cytidine + phosphate in the intracellular. RXN-14026, no gene assigned.
- H2O + crotonobetainyl-CoA <=> L-carnitinyl-CoA in the intracellular. MNXR61895_i (EC 4.2.1.-), encoded by MetaCyc_GJJ0_5712_MONOMER.
- H2O + a (1→4)-β-D-xylan <=> xylotetraose in the intracellular. MNXR61727_i (EC 3.2.1.8), encoded by MetaCyc_GJJ0_3250_MONOMER or MetaCyc_GJJ0_3226_MONOMER.
- H2O + xylotetraose <=> beta-D-xylose in the intracellular. MNXR61705_i (EC 3.2.1.37), encoded by MetaCyc_GJJ0_2464_MONOMER.
- beta-lactam + H2O <=> a substituted β-amino acid in the intracellular. beta-Lactamhydrolase (EC 3.5.2.6), encoded by MetaCyc_GJJ0_575_MONOMER or MetaCyc_GJJ0_802_MONOMER or MetaCyc_GJJ0_1022_MONOMER or MetaCyc_GJJ0_1229_MONOMER or MetaCyc_GJJ0_3208_MONOMER.
- ATP + double-stranded DNA <=> a negatively supercoiled DNA + ADP + phosphate in the intracellular. MNXR61838_i (EC 5.99.1.3), encoded by MetaCyc_GJJ0_12_MONOMER or MetaCyc_GJJ0_2121_MONOMER.
- a negatively supercoiled DNA <=> a relaxed DNA in the intracellular. MNXR20040_i (EC 5.99.1.2), encoded by MetaCyc_GJJ0_4926_MONOMER or MetaCyc_GJJ0_1508_MONOMER or MetaCyc_GJJ0_2199_MONOMER or MetaCyc_GJJ0_1648_MONOMER.
- H2O + a (1->5)-α-L-arabinan oligosaccharide <=> beta-L-arabinofuranose in the intracellular. MNXR61714_i (EC 3.2.1.55), encoded by MetaCyc_GJJ0_4912_MONOMER.
- a tRNA pseudouridine38-40 <=> a tRNA uridine38-40 in the intracellular. MNXR48354_i (EC 5.4.99.12), encoded by MetaCyc_GJJ0_418_MONOMER.
- a (1->5)-α-L-arabinan oligosaccharide <=> an L-arabinan + H2O in the intracellular. MNXR19809_i (EC 3.2.1.99), no gene assigned.
- DNA combined with exogenous DNA to form a recombinational junction <=> resolution of recombinational junction formation of two intact strands in the intracellular. MNXR19655_i (EC 3.1.22.4), encoded by MetaCyc_GJJ0_3493_MONOMER or MetaCyc_GJJ0_3497_MONOMER.
- (6R)-5,10-methenyltetrahydrofolate + ADP + phosphate <=> (6S)-5-formyltetrahydrofolate(2-) + ATP in the intracellular. MNXR2316_i (EC 6.3.3.2), encoded by MetaCyc_GJJ0_3486_MONOMER.
- H2O + 2-deoxy-D-glucose 6-phosphate <=> phosphate + 2-deoxy-D-glucose in the intracellular. 2-Deoxy-D-glucose 6-phosphate phosphohydrolase (EC 3.1.3.68), encoded by MetaCyc_GJJ0_1555_MONOMER.
- 3-methyladenine + a DNA containing a purinic site <=> a DNA with alkylated adenine + H2O in the intracellular. MNXR24216_i (EC 3.2.2.20), encoded by MetaCyc_GJJ0_824_MONOMER.
- cleaved repressor LexA <=> repressor LexA in the intracellular. MNXR19906_i (EC 3.4.21.88), encoded by MetaCyc_GJJ0_1939_MONOMER.
- H(+) + ADP + D-ribose 5-phosphate <=> ADP-D-ribose + phosphate in the intracellular. ADP:D-ribose-5-phosphate adenylyltransferase (EC 2.7.7.35), encoded by MetaCyc_GJJ0_1416_MONOMER.
- H2O + Asn-tRNA(Asn) <=> 2 H(+) + L-asparagine zwitterion + tRNA(Asn) in the intracellular. MNXR62606_i (EC 3.1.1.29), encoded by MetaCyc_GJJ0_3042_MONOMER.
- H(+) + D-galactonate <=> D-glucono-1,4-lactone + H2O in the intracellular. MNXR61953_i (EC 3.1.1.25), no gene assigned.
- an AP(apurinic or apyrimidinic) site created by glycosylic bond cleavage <=> a damaged DNA (purine or pyrimidine) in the intracellular. MNXR24139_i (EC 3.2.2.23), encoded by MetaCyc_GJJ0_357_MONOMER.
- H2O + N-substituted aminoacyl-tRNA <=> an N-substituted amino acid + polynucleotide in the intracellular. MNXR61873_i (EC 3.1.1.29), encoded by MetaCyc_GJJ0_3042_MONOMER.
- polynucleotide <=> tRNA containing 5,6-dihydrouridine in the intracellular. MNXR63853_i, encoded by MetaCyc_GJJ0_1957_MONOMER or MetaCyc_GJJ0_2580_MONOMER.
- Leu-tRNA(Leu) + protein polypeptide chain <=> L-leucyl-protein + polynucleotide in the intracellular. L-Leucyl-tRNA:protein leucyltransferase (EC 2.3.2.6), encoded by MetaCyc_GJJ0_1879_MONOMER.
- 2 H2O + 2 a phenoxyl radical of a phenolic donor <=> a phenolic donor + hydrogen peroxide in the intracellular. MNXR20621_i (EC 1.11.1.7), encoded by MetaCyc_GJJ0_1171_MONOMER.
- H2O + phenoxy radical VI <=> phenoxy radical VIII + hydrogen peroxide in the intracellular. MNXR21219_i (EC 1.11.2.-), encoded by MetaCyc_GJJ0_1171_MONOMER.
- H2O + phenoxy radical VI <=> 2 H(+) + phenoxy radical VII + hydrogen peroxide in the intracellular. MNXR21218_i (EC 1.11.2.-), encoded by MetaCyc_GJJ0_1171_MONOMER.
- ADP + single-stranded DNA + phosphate <=> a supercoiled duplex DNA + ATP in the intracellular. MNXR63871_i, encoded by MetaCyc_GJJ0_57_MONOMER or MetaCyc_GJJ0_576_MONOMER or MetaCyc_GJJ0_1445_MONOMER or MetaCyc_GJJ0_2104_MONOMER or MetaCyc_GJJ0_2966_MONOMER or MetaCyc_GJJ0_4040_MONOMER.
- (S)-methylmalonyl-CoA <=> (R)-methylmalonyl-CoA in the intracellular. MNXR62032_i (EC 5.1.99.1), no gene assigned.
- H2O + 3-trans,5-cis-tetradecadienoyl-CoA <=> H(+) + CoA + 3-trans,5-cis-tetradecadienoate in the intracellular. MNXR63918_i (EC 3.1.2.-), encoded by MetaCyc_GJJ0_3241_MONOMER or MetaCyc_GJJ0_3955_MONOMER or MetaCyc_GJJ0_3993_MONOMER.
- H(+) + 3-isopropenyl-6-oxoheptanoate <=> 7-hydroxy-4-isopropenyl-7-methyloxepan-2-one in the intracellular. MNXR24096_i (EC 1.14.13.105), no gene assigned.
- (S)-4,5-dihydroxypentane-2,3-dione <=> (2S,4S)-2-methyl-2,4-dihydroxydihydrofuran-3-one in the intracellular. MNXR20792_i, no gene assigned.
- H2O + (2S,4S)-2-methyl-2,4-dihydroxydihydrofuran-3-one <=> (2S,4S)-2-methyl-2,3,3,4-tetrahydroxytetrahydrofuran in the intracellular. MNXR20794_i, no gene assigned.
- 2-acylglycerol <=> a monoacylglycerol in the intracellular. MNXR63184_i, no gene assigned.
- 2,6-dioxo-6-phenylhexa-3-enoate <=> 2,6-Dioxo-6-phenylhexa-3-enoate in the intracellular. MNXR62925_i, no gene assigned.
- (S)-4,5-dihydroxypentane-2,3-dione <=> (2R,4S)-2-methyl-2,4-dihydroxydihydrofuran-3-one in the intracellular. MNXR62124_i, no gene assigned.
- H2O + (2R,4S)-2-methyl-2,4-dihydroxydihydrofuran-3-one <=> (2R,4S)-2-methyltetrahydrofuran-2,3,3,4-tetrol in the intracellular. MNXR62125_i, no gene assigned.
- a 3' half-tRNA molecule with a hydroxyl on its 5' end <=> a ligated tRNA in the intracellular. MNXR24190_i (EC 6.5.1.-), encoded by MetaCyc_GJJ0_3954_MONOMER.
- 2-Hydroxy-2,4-pentadienoate <=> (3Z)-2-oxopent-3-enoate in the intracellular. MNXR63002_i, no gene assigned.
- H(+) + CoA + 3-hydroxy-2-isobutyrate <=> 3-hydroxy-2-methylpropanoyl-CoA(4-) + H2O in the intracellular. 3-Hydroxy-2-methylpropanoyl-CoA hydrolase (EC 3.1.2.4), encoded by MetaCyc_GJJ0_574_MONOMER.
- H2O + methylacrylyl-CoA <=> 3-hydroxy-2-methylpropanoyl-CoA(4-) in the intracellular. MNXR62029_i (EC 4.2.1.17), encoded by MetaCyc_GJJ0_3047_MONOMER or MetaCyc_GJJ0_3048_MONOMER or MetaCyc_GJJ0_4686_MONOMER or MetaCyc_GJJ0_358_MONOMER or MetaCyc_GJJ0_574_MONOMER or MetaCyc_GJJ0_915_MONOMER or MetaCyc_GJJ0_1582_MONOMER or MetaCyc_GJJ0_1732_MONOMER.
- H(+) + a kanamycin-3-phosphate + ADP <=> kanamycins + ATP in the intracellular. MNXR20475_i (EC 2.7.1.95), encoded by MetaCyc_GJJ0_1315_MONOMER or MetaCyc_GJJ0_2960_MONOMER.
- AMP + RNase II substrate with no poly-A tail <=> RNase II poly-A substrate mRNA in the intracellular. MNXR24324_i (EC 3.1.13.1), encoded by MetaCyc_GJJ0_4164_MONOMER or MetaCyc_GJJ0_3805_MONOMER.
- S-methyl-5-thio-D-ribulose 1-phosphate(2-) <=> 1-methylthio-xylulose 5-phosphate: C6H11O7PS in the intracellular. RXN-14006, no gene assigned.
- 2,3-diketogulonate <=> 2-carboxy-L-xylonolactone in the intracellular. MNXR22398_i, no gene assigned.
- H2O + 2-carboxy-L-xylonolactone <=> H(+) + 2-carboxy-L-threo-pentonate in the intracellular. MNXR22399_i, no gene assigned.
- cyclic- 3,4-O-oxalyl-L-threonate <=> cyclic-2,3-O-oxalyl-L-threonate in the intracellular. MNXR22400_i, no gene assigned.
- H2O + adenosylcobalamin 5'-phosphate <=> adenosylcobalamin + phosphate in the intracellular. MNXR9339_i (EC 3.1.3.73), no gene assigned.
- H2O + 2-oxo-3-(5-oxofuran-2-ylidene)propanoate <=> H(+) + 3-maleylpyruvate in the intracellular. 2-oxo-3-(5-oxofuran-2-ylidene)propanoate lactonase (EC 3.1.1.91), no gene assigned.
- H2O + N-(6-aminohexanoyl)-6-aminohexanoic acid zwitterion <=> 2 6-aminohexanoic acid zwitterion in the intracellular. N-(6-aminohexanoyl)-6-aminohexanoate amidohydrolase (EC 3.5.1.46), encoded by MetaCyc_GJJ0_2876_MONOMER.
- H2O + a protein-L-tyrosine phosphate <=> a [protein]-L-tyrosine + phosphate in the intracellular. MNXR20666_i (EC 3.1.3.48), encoded by MetaCyc_GJJ0_1411_MONOMER or MetaCyc_GJJ0_3953_MONOMER.
- a cis-Δ3-decenoyl-[acp] <=> a trans-Δ2-decenoyl-[acp] in the intracellular. MNXR20037_i (EC 5.3.3.14), no gene assigned.
- H(+) + UDP-N-acetylmuramoyl-L-alanyl-gamma-D-glutamyl-L-lysyl-D-alanyl-D-alanine(3-) + ADP + phosphate <=> ATP + D-alanyl-D-alanine + UDP-N-acetylmuramoyl-L-alanyl-D-gamma-glutamyl-L-lysine(3-) in the intracellular. MNXR26369_i (EC 6.3.2.10), encoded by MetaCyc_GJJ0_2862_MONOMER.
- a (R)-3-hydroxycerotoyl-[acp] <=> a trans-hexacos-2-enoyl-[acp] + H2O in the intracellular. MNXR20822_i (EC 2.3.1.-), no gene assigned.
- H(+) + D-ribulose 5-phosphate(2-) + ADP <=> ATP + D-ribulose in the intracellular. MNXR4586_i (EC 2.7.1.16, 2.7.1.47), no gene assigned.
- H(+) + serine zwitterion + phosphate <=> H(+) + O-phosphonatooxyserine(2-) + H2O in the intracellular. MNXR56429_i (EC 3.1.3.3), encoded by MetaCyc_GJJ0_2805_MONOMER.
- H2O + 3-cyanopyridine <=> nicotinamide in the intracellular. MNXR11688_i (EC 4.2.1.84), encoded by MetaCyc_GJJ0_2793_MONOMER or MetaCyc_GJJ0_2794_MONOMER.
- D-galacturonate <=> D-tagaturonate in the intracellular. MNXR2850_i (EC 5.3.1.12), encoded by MetaCyc_GJJ0_91_MONOMER.
- H2O + a nitrile <=> fatty amide in the intracellular. Aliphatic amide hydro-lyase (EC 4.2.1.84), encoded by MetaCyc_GJJ0_2793_MONOMER or MetaCyc_GJJ0_2794_MONOMER.
- a peptidoglycan polymer <=> a peptidoglycan polymer with GlcNAc end + a peptidoglycan polymer with 1,6-anhydromuropeptide end in the intracellular. MNXR24217_i (EC 3.2.1.-), encoded by MetaCyc_GJJ0_9_MONOMER.
- glycine + L-tyrosine zwitterion + L-aspartate(1-) + L-lysinium(1+) + L-threonine zwitterion + L-isoleucine zwitterion + L-leucine zwitterion + L-valine zwitterion + L-argininium(1+) + L-asparagine zwitterion + glutamate(1-) + L-glutamine zwitterion + L-proline + L-histidine zwitterion + L-alanine zwitterion + L-serine + L-cysteine zwitterion + L-methionine zwitterion + L-phenylalanine + L-tryptophan zwitterion + AMP + GMP(3-) + CMP + UMP(2-) + dAMP + dGMP(2-) + dCMP(2-) + dTMP + glycogen + ATP => ADP + phosphate + biomass in the biomass. BIOMASS_REACTION, no gene assigned.
- protein polypeptide chain + Arg-tRNA(Arg) <=> tRNA(Arg) + a [protein]-L-arginine in the intracellular. MNXR61880_i (EC 2.3.2.8), encoded by MetaCyc_GJJ0_1511_MONOMER.
- H2O + long chain polyphosphate <=> long chain polyphosphate + phosphate in the intracellular. MNXR20341_i (EC 3.6.1.11), encoded by MetaCyc_GJJ0_797_MONOMER or MetaCyc_GJJ0_1501_MONOMER.
- ATP + long chain polyphosphate <=> long chain polyphosphate + ADP in the intracellular. MNXR20651_i (EC 2.7.4.1), encoded by MetaCyc_GJJ0_1500_MONOMER.
- polypeptide <=> 2 polypeptide in the intracellular. MNXR19827_i (EC 3.4.11.-, 3.4.11.2, 3.4.21.-), encoded by MetaCyc_GJJ0_1307_MONOMER or MetaCyc_GJJ0_4848_MONOMER or MetaCyc_GJJ0_1282_MONOMER or MetaCyc_GJJ0_2581_MONOMER.
- H2O + a phosphoprotein <=> protein polypeptide chain + phosphate in the intracellular. Phosphoprotein phosphohydrolase (EC 3.1.3.16), encoded by MetaCyc_GJJ0_6046_MONOMER or MetaCyc_GJJ0_6082_MONOMER or MetaCyc_GJJ0_3253_MONOMER or MetaCyc_GJJ0_3376_MONOMER.
- ATP + protein polypeptide chain <=> a phosphoprotein + ADP in the intracellular. ATP:protein phosphotransferase (EC 2.7.1.13, 2.7.11.1, 2.7.11.10, 2.7.11.11, 2.7.11.12, 2.7.11.13, 2.7.11.17, 2.7.11.21, 2.7.11.22, 2.7.11.24, 2.7.11.25, 2.7.11.30, 2.7.11.8, 2.7.11.9, 2.7.12.1, 2.7.12.2), encoded by MetaCyc_GJJ0_5677_MONOMER or MetaCyc_GJJ0_2828_MONOMER or MetaCyc_GJJ0_4850_MONOMER.
- (3E)-5-oxopent-3-ene-1,2,5-tricarboxylate <=> (3E)-5-oxopent-3-ene-1,2,5-tricarboxylate in the intracellular. MNXR6708_i (EC 5.3.3.10), encoded by MetaCyc_GJJ0_2301_MONOMER.
- a pectate <=> a pectate + a pectate oligosaccharide with 4-(4-deoxy-α-D-galact-4-enuronosyl)-D-galacturonate end in the intracellular. MNXR20019_i (EC 4.2.2.2), encoded by MetaCyc_GJJ0_5244_MONOMER.
- H2O + a homogalacturonan <=> a homogalacturonan in the intracellular. MNXR22498_i (EC 3.2.1.15), encoded by MetaCyc_GJJ0_4438_MONOMER.
- H2O + beta-D-fructofuranoside <=> beta-D-fructofuranose + beta-D-fructofuranoside in the intracellular. MNXR63848_i (EC 3.2.1.26), encoded by MetaCyc_GJJ0_4194_MONOMER or MetaCyc_GJJ0_5071_MONOMER.
- a 2-deoxy-D-ribosyl-base + nucleobase <=> a 2-deoxy-D-ribosyl-base + nucleobase in the intracellular. MNXR62052_i (EC 2.4.2.6), encoded by MetaCyc_GJJ0_1724_MONOMER.